One subsystem of 28088.5 (emmamglass/ProbioticsAndWomensHealth), a genome-scale metabolic model of Legionella wadsworthii: 10 reactions and 12 genes.
The model file names no subsystems; reactions are grouped by the subsystem or pathway that their identifiers have in BiGG, VMH, KEGG or MetaCyc, so a group may be only a fragment of its pathway.
The model names genes by KEGG entries, such as arn:CGK93_10245. These are probably homologs, not this organism's own genes.

1. GTP 7,8-8,9-dihydrolase (diphosphate-forming), EC 3.5.4.25
   3 H2O + GTP -> 2,5-Diamino-6-(5'-phosphoribosylamino)-4-pyrimidineone + PPi + Formate + 3 H+  (cytosol)
   Genes: arn:CGK93_10245 or lcj:NCTC11976_01845 or sus:Acid_2182 or sru:SRU_1510

2. 2,5-Diamino-6-hydroxy-4-(5-phosphoribosylamino)-pyrimidine 2-aminohydrolase, EC 3.5.4.26
   H2O + H+ + 2,5-Diamino-6-(5'-phosphoribosylamino)-4-pyrimidineone -> 5-Amino-6--5-phosphoribosylaminouracil + NH3  (cytosol)
   Genes: lcj:NCTC11976_01844

3. 5-Amino-6-(5-Phosphoribitylamino)Uracil:Nadp+ 1'-Oxidoreductase, EC 1.1.1.193
   5-Amino-6--5-phosphoribitylaminouracil + NADP <-> NADPH + H+ + 5-Amino-6--5-phosphoribosylaminouracil  (cytosol)
   Genes: lcj:NCTC11976_01844

4. 5-amino-6-(5-phosphoribitylamino)uracil phosphatase, EC 3.1.3.-, 3.1.3.104
   H2O + 5-Amino-6--5-phosphoribitylaminouracil -> Phosphate + 4--1-D-Ribitylamino-5-aminouracil  (cytosol)
   Genes: erm:EYR00_04730

5. 5-amino-6-(D-ribitylamino)uracil butanedionetransferase, EC 2.5.1.78
   4--1-D-Ribitylamino-5-aminouracil + 3-4-dihydroxy-2-butanone4-phosphate -> 6-7-Dimethyl-8--1-D-ribityllumazine + 2 H2O + Phosphate + H+  (cytosol)
   Genes: lcj:NCTC11976_00867

6. 6,7-Dimethyl-8-(1-D-ribityl)lumazine:6,7-dimethyl-8-(1-D-ribityl), EC 2.5.1.9
   H+ + 2 6-7-Dimethyl-8--1-D-ribityllumazine -> Riboflavin + 4--1-D-Ribitylamino-5-aminouracil  (cytosol)
   Genes: mhad:B586_06960

7. ATP:riboflavin 5'-phosphotransferase, EC 2.7.1.26
   Riboflavin + ATP <-> ADP + FMN  (cytosol)
   Genes: sbr:SY1_23010 or lcj:NCTC11976_02726

8. ATP:FMN adenylyltransferase, EC 2.7.7.2
   ATP + FMN -> PPi + FAD  (cytosol)
   Genes: sbr:SY1_23010 or lcj:NCTC11976_02726 or mig:Metig_0700

9. Fmn Hydrolase, EC 3.1.3.-, 3.1.3.102, 3.1.3.2
   H2O + FMN -> Phosphate + H+ + Riboflavin  (cytosol)
   Genes: ftx:AW25_180 or erm:EYR00_04730

10. 3,4-Dihydroxy-2-butanone 4-phosphate synthase, EC 4.1.99.12
   D-Ribulose5-phosphate -> Formate + H+ + 3-4-dihydroxy-2-butanone4-phosphate  (cytosol)
   Genes: lcj:NCTC11976_01845

Subsystem: Riboflavin metabolism